One subsystem of Lactobacillus plantarum strain SF2A35B (Tjmoutinho/Lactobacillus), a genome-scale metabolic model of Lactiplantibacillus plantarum: 8 reactions and 14 genes.
The model file names no subsystems; reactions are grouped by the subsystem or pathway that their identifiers have in BiGG, VMH, KEGG or MetaCyc, so a group may be only a fragment of its pathway.

1. (S)-2-Methyl-3-oxopropanoyl-CoA:pyruvate carboxyltransferase, EC 2.1.3.1
   Pyruvate + D-methylmalonyl-CoA <=> Oxaloacetate + Propionyl-CoA  (cytosol)
   Genes: 1590_._174_._peg_._1575

2. Malonyl-CoA:pyruvate carboxytransferase, EC 2.1.3.1
   Pyruvate + Malonyl-CoA <=> Acetyl-CoA + Oxaloacetate  (cytosol)
   Genes: 1590_._174_._peg_._1575

3. propanoyl-CoA:formate C-propanoyltransferase, EC 2.3.1.-, 2.3.1.54
   CoA + 2-Oxobutyrate <=> Formate + Propionyl-CoA  (cytosol)
   Genes: 1590_._174_._peg_._3160

4. propanoyl-CoA:phosphate propanoyltransferase, EC 2.3.1.-, 2.3.1.222, 2.3.1.8
   Phosphate + Propionyl-CoA <=> CoA + Propionyl phosphate  (cytosol)
   Genes: 1590_._174_._peg_._2530

5. ATP:propanoate phosphotransferase, EC 2.7.2.1, 2.7.2.15
   ATP + Propionate <=> ADP + Propionyl phosphate  (cytosol)
   Genes: 1590_._174_._peg_._1158 or 1590_._174_._peg_._1235 or 1590_._174_._peg_._1482

6. 3-oxopropanoate:NADP+ oxidoreductase (CoA-malonylating), EC 1.2.1.-, 1.2.1.18, 1.2.1.75
   NADP + CoA + 3-Oxopropanoate <=> NADPH + H+ + Malonyl-CoA  (cytosol)
   Genes: 1590_._174_._peg_._2711

7. Propane-1,3-diol:NAD+ 1-oxidoreductase, EC 1.1.1.1, 1.1.1.202
   NADH + H+ + Propanal <=> NAD + Optal  (cytosol)
   Genes: 1590_._174_._peg_._1949

8. 2-Hydroxybutyrate:NAD+ oxidoreductase, EC 1.1.1.27
   NAD + 2-Hydroxybutyrate <=> NADH + H+ + 2-Oxobutyrate  (cytosol)
   Genes: 1590_._174_._peg_._1027 or 1590_._174_._peg_._2567 or 1590_._174_._peg_._2614 or 1590_._174_._peg_._3229 or 1590_._174_._peg_._484 or 1590_._174_._peg_._765

Genes: 1590_._174_._peg_._1575, 1590_._174_._peg_._3160, 1590_._174_._peg_._2711, 1590_._174_._peg_._2530, 1590_._174_._peg_._1158, 1590_._174_._peg_._1235, 1590_._174_._peg_._1482, 1590_._174_._peg_._1949, 1590_._174_._peg_._1027, 1590_._174_._peg_._2567, 1590_._174_._peg_._2614, 1590_._174_._peg_._3229, 1590_._174_._peg_._484, 1590_._174_._peg_._765

Subsystem: Propanoate metabolism